One subsystem of eciML1515-isozyme (HanhanXioyoge/ECOMAP), a genome-scale metabolic model of Escherichia coli str. K-12 substr. MG1655: 8 reactions and 6 genes.
The model file names no subsystems; reactions are grouped by the subsystem or pathway that their identifiers have in BiGG, VMH, KEGG or MetaCyc, so a group may be only a fragment of its pathway.

1. Aminoacetone:oxygen oxidoreductase(deaminating)(flavin-containing), EC 1.4.3.4, 1.4.3.21, 1.4.3.6
   Aminoacetone + H2O + O2 => Hydrogen peroxide + Methylglyoxal + Ammonium  (cytosol)

2. Aldose reductase (methylglyoxal) (nadh)
   H+ + Methylglyoxal + NADH + 0.642764 prot_pool => Acetol cytosol + NAD+  (cytosol)
   Genes: ydjG [b1771]

3. Glyoxalase III, EC 4.2.1.130
   H2O + Methylglyoxal + 6.05866 prot_pool => H+ + D-Lactate  (cytosol)
   Genes: hchA [b1967]

4. D-Lactaldehyde:NAD+ 1-oxidoreductase, EC 1.1.1.79, 1.1.1.78
   H+ + Methylglyoxal + NADH + 1.76284 prot_pool => D-Lactaldehyde + NAD+  (cytosol)
   Genes: gldA [b3945]

5. L-Lactaldehyde:NADP+ 1-oxidoreductase, EC 1.1.1.283, 1.2.1.49
   H+ + Methylglyoxal + NADPH => L-Lactaldehyde + NADP+  (cytosol)

6. Lactoylglutathione lyase, EC 4.4.1.5
   Reduced glutathione + Methylglyoxal + 0.00227717 prot_pool => (R)-S-Lactoylglutathione  (cytosol)
   Genes: gloA [b1651]

7. Hydroxyacylglutathione hydrolase, EC 3.1.2.6
   H2O + (R)-S-Lactoylglutathione + 0.149025 prot_pool => Reduced glutathione + H+ + D-Lactate  (cytosol)
   Genes: gloB [b0212]

8. Methylglyoxal synthase, EC 4.2.3.3
   Dihydroxyacetone phosphate + 0.0241638 prot_pool => Methylglyoxal + Phosphate  (cytosol)
   Genes: mgsA [b0963]

Genes: ydjG, gloB, hchA, gldA, gloA, mgsA

Subsystem: Methylglyoxal Metabolism